Cardiolipin Biosynthesis CL(20:2(11Z,14Z)/16:0/18:0/14:0) (SMP0661185)

Organism: Rattus norvegicus
Category: Metabolite Pathway / Metabolic
Propagated by homology from SMP0220652

Description
Cardiolipin (CL) is an important component of the inner mitochondrial membrane where it constitutes about 20% of the total lipid composition. It is essential for the optimal function of numerous enzymes that are involved in mitochondrial energy metabolism (Wikipedia). Cardiolipin biosynthesis occurs mainly in the mitochondria, but there also exists an alternative synthesis route for CDP-diacylglycerol that takes place in the endoplasmic reticulum. This second route may supplement this pathway. All membrane-localized enzymes are coloured dark green in the image. First, dihydroxyacetone phosphate (or glycerone phosphate) from glycolysis is used by the cytosolic enzyme glycerol-3-phosphate dehydrogenase [NAD(+)] to synthesize sn-glycerol 3-phosphate. Second, the mitochondrial outer membrane enzyme glycerol-3-phosphate acyltransferase esterifies an acyl-group to the sn-1 position of sn-glycerol 3-phosphate to form 1-acyl-sn-glycerol 3-phosphate (lysophosphatidic acid or LPA). Third, the enzyme 1-acyl-sn-glycerol-3-phosphate acyltransferase converts LPA into phosphatidic acid (PA or 1,2-diacyl-sn-glycerol 3-phosphate) by esterifying an acyl-group to the sn-2 position of the glycerol backbone. PA is then transferred to the inner mitochondrial membrane to continue cardiolipin synthesis. Fourth, magnesium-dependent phosphatidate cytidylyltransferase catalyzes the conversion of PA into CDP-diacylglycerol. Fifth, CDP-diacylglycerol--glycerol-3-phosphate 3-phosphatidyltransferase synthesizes phosphatidylglycerophosphate (PGP). Sixth, phosphatidylglycerophosphatase and protein-tyrosine phosphatase dephosphorylates PGP to form phosphatidylglycerol (PG). Last, cardiolipin synthase catalyzes the synthesis of cardiolipin by transferring a phosphatidyl group from a second CDP-diacylglycerol to PG. It requires a divalent metal cation cofactor.

References
PMID 15057822, PMID 22673903, PMID 15489334, PMID 15632090